AGORA2 Helicobacter pylori Sat464: Nucleotide interconversion
Organism: Helicobacter pylori Sat464
52 reactions and 29 genes.
Reactions are grouped by the subsystem they have in other AGORA2 strains.

reaction | equation | compartment | EC | gene rule | PMID
23PDE2: 2,3-Cyclic UMP 3-nucleotidohydrolase | 2,3-cyclic UMP(1-) + Water → 3-UMP(2-) + proton | cytoplasm | 3.1.4.16 | HPSAT_RS00495 or WP_000737605.1 | -
23PDE4: 2,3-Cyclic CMP 3-nucleotidohydrolase | 2,3-Cyclic CMP + Water → 3-cmp + proton | cytoplasm | 3.1.4.16 | HPSAT_RS00495 or WP_000737605.1 | -
23PDE7: 2,3-Cyclic AMP 3-nucleotidohydrolase | 2,3-Cyclic AMP + Water → 3-AMP(2-) + proton | cytoplasm | 3.1.4.16 | HPSAT_RS00495 or WP_000737605.1 | -
23PDE9: 2,3-Cyclic GMP 3-nucleotidohydrolase | 2,3-Cyclic GMP + Water → 3-GMP + proton | cytoplasm | 3.1.4.16 | WP_000737605.1 or HPSAT_RS00495 | -
ADK1: Adenylate Kinase | AMP + ATP ⇌ 2 ADP | cytoplasm | 2.7.4.3 | 794851.3.740_17.peg | -
ADK2: adenylate kinase (Inorganic triphosphate) | AMP + triphosphate(5-) ⇌ ADP + Diphosphate | cytoplasm | 2.7.4.3 | HPSAT_RS03615 or WP_000811193.1 | -
ADK3: Adentylate Kinase (GTP) | AMP + GTP ⇌ ADP + GDP | cytoplasm | 2.7.4.10, 2.7.4.4 | 794851.3.740_17.peg | -
ADNK1: Adenosine Kinase | Adenosine + ATP → ADP + AMP + proton | cytoplasm | 2.7.1.20, 2.7.1.74 | WP_000243302.1 or HPSAT_RS02560 | -
BPNT: 3, 5-Bisphosphate Nucleotidase | Water + adenosine 3,5-bismonophosphate(4-) → AMP + hydrogenphosphate | cytoplasm | 3.1.3.7, 3.1.3.97 | - | -
CYTK1: Cytidylate Kinase (CMP) | ATP + CMP ⇌ ADP + CDP | cytoplasm | 2.7.4.14, 2.7.4.25 | - | -
ADK5: adenylate kinase (CTP) | AMP + CTP ⇌ ADP + CDP | cytoplasm | - | 794851.3.740_17.peg | -
NDPK3: Nucleoside-Diphosphate Kinase (ATP:CDP) | ATP + CDP ⇌ ADP + CTP | cytoplasm | 2.7.4.6 | HPSAT_RS00950 or WP_000813726.1 | -
DCTPD2: dCTP deaminase | CTP + Water + proton → Ammonium + UTP | cytoplasm | 3.5.4.13 | HPSAT_RS05030 or WP_000523082.1 | -
CTPS1: CTP Synthase (NH3) | ATP + Ammonium + UTP → ADP + CTP + 2 proton + hydrogenphosphate | cytoplasm | 6.3.4.2 | HPSAT_RS01685 | -
NDPK2: Nucleoside-Diphosphate Kinase (ATP:UDP) | ATP + UDP ⇌ ADP + UTP | cytoplasm | 2.7.4.6 | 794851.3.193_16.peg | -
UTPATPT: Uridine triphosphate:AMP phosphotransferase | AMP + UTP ⇌ ADP + UDP | cytoplasm | 2.7.4.10 | 794851.3.740_17.peg | -
RNDR3: Ribonucleoside-Diphosphate Reductase (CDP) | CDP + Reduced thioredoxin → dCDP + Water + Oxidized thioredoxin | cytoplasm | 1.17.4.1 | HPSAT_RS05070 or HPSAT_RS03325 | -
ADK8: adenylate kinase (dCTP) | AMP + dCTP ⇌ ADP + dCDP | cytoplasm | - | 794851.3.740_17.peg | -
NDPK7: Nucleoside-Diphosphate Kinase (ATP:dCDP) | ATP + dCDP ⇌ ADP + dCTP | cytoplasm | 2.7.4.6 | HPSAT_RS00950 or WP_000813726.1 | -
DCTPD: dCTP deaminase | dCTP + Water + proton → dUTP + Ammonium | cytoplasm | 3.5.4.13 | HPSAT_RS05030 or WP_000523082.1 | -
ADK11: adenylate kinase (dUTP) | AMP + dUTP ⇌ ADP + dUDP | cytoplasm | - | 794851.3.740_17.peg | -
NDPK6: Nucleoside-Diphosphate Kinase (ATP:dUDP) | ATP + dUDP ⇌ ADP + dUTP | cytoplasm | 2.7.4.6 | HPSAT_RS00950 or WP_000813726.1 | -
URIDK3: ATP:dUMP Phosphotransferase | ATP + dUMP ⇌ ADP + dUDP | cytoplasm | 3.2.1.18 | WP_000551229.1 or HPSAT_RS01550 or WP_000289770.1 | -
DGK1: Deoxyguanylate Kinase (dGMP:ATP) | ATP + dGMP ⇌ ADP + dGDP | cytoplasm | 2.7.4.12, 2.7.4.13, 2.7.4.8 | HPSAT_RS01550 or WP_000551229.1 or WP_000551229.1 or HPSAT_RS01550 | -
ADK9: adenylate kinase (dGTP) | AMP + dGTP ⇌ ADP + dGDP | cytoplasm | - | 794851.3.740_17.peg | -
NDPK5: Nucleoside-Diphosphate Kinase (ATP:dGDP) | ATP + dGDP ⇌ ADP + dGTP | cytoplasm | 2.7.4.6 | HPSAT_RS00950 or WP_000813726.1 | -
DURIPP: Deoxyuridine Phosphorylase | Deoxyuridine + hydrogenphosphate ⇌ 2-Deoxy-D-ribose 1-phosphate + uracil | cytoplasm | 2.4.2.1, 2.4.2.2, 2.4.2.3, 2.4.2.4 | HPSAT_RS05515 or WP_000187689.1 or WP_000725416.1 or WP_000922940.1 | -
NDPK1: Nucleoside-Diphosphate Kinase (ATP:GDP) | ATP + GDP ⇌ ADP + GTP | cytoplasm | 2.7.4.6 | HPSAT_RS00950 or WP_000813726.1 | -
NDPK10: Nucleoside-Diphosphate Kinase (ATP:DIDP) | ATP + dIDP ⇌ ADP + dITP(4-) | cytoplasm | 2.7.4.6 | WP_000813726.1 | -
NDPK9: Nucleoside-Diphosphate Kinase (ATP:IDP) | ATP + IDP(3-) ⇌ ADP + ITP(3-) | cytoplasm | 2.7.4.6 | HPSAT_RS00950 or WP_000813726.1 | -
NPPH: ATP:nucleoside-phosphate phosphotransferase | ATP + Nucleoside phosphate ⇌ ADP + Nucleoside diphosphate | cytoplasm | - | WP_000551229.1 or HPSAT_RS01550 | -
PPGPPDP: guanosine-3,5-bis(diphosphate) 3-diphosphatase | Water + Guanosine 3,5-bis(diphosphate) → GDP + Diphosphate | cytoplasm | 3.1.7.2 | HPSAT_RS02855 | -
PUNP1: Purine-Nucleoside Phosphorylase (Adenosine) | Adenosine + hydrogenphosphate ⇌ Adenine + alpha-D-Ribose 1-phosphate | cytoplasm | 2.4.2.1 | HPSAT_RS05515 or WP_000725416.1 or WP_000187689.1 or WP_000922940.1 | -
PUNP7: Purine-Nucleoside Phosphorylase (Xanthosine) | hydrogenphosphate + xanthosine ⇌ alpha-D-Ribose 1-phosphate + Xanthine | cytoplasm | 2.4.2.-, 2.4.2.1 | HPSAT_RS05515 or WP_000187689.1 or WP_000725416.1 or WP_000922940.1 | -
RNDR1: Ribonucleoside-Diphosphate Reductase (ADP) | ADP + Reduced thioredoxin → dADP + Water + Oxidized thioredoxin | cytoplasm | 1.17.4.1 | HPSAT_RS05070 or HPSAT_RS03325 | -
ADK7: adenylate kinase (dATP) | AMP + dATP ⇌ ADP + dADP | cytoplasm | - | 794851.3.740_17.peg | -
GK2: guanylate kinase (GMPdATP) | dATP + GMP ⇌ dADP + GDP | cytoplasm | 2.7.4.8 | WP_000551229.1 or HPSAT_RS01550 | -
NDPK8: Nucleoside-Diphosphate Kinase (ATP:dADP) | ATP + dADP ⇌ ADP + dATP | cytoplasm | 2.7.4.6 | HPSAT_RS00950 or WP_000813726.1 | -
r0345: ATP:AMP Phosphotransferase Ec:2.7.4.11 | ATP + dAMP(2-) ⇌ ADP + dADP | cytoplasm | 2.7.4.11 | HPSAT_RS03615 or WP_000811193.1 | -
RNDR2: Ribonucleoside-Diphosphate Reductase (GDP) | GDP + Reduced thioredoxin → dGDP + Water + Oxidized thioredoxin | cytoplasm | 1.17.4.1 | HPSAT_RS05070 or HPSAT_RS03325 | -
RNDR4: Ribonucleoside-Diphosphate Reductase (UDP) | Reduced thioredoxin + UDP → dUDP + Water + Oxidized thioredoxin | cytoplasm | 1.17.4.1 | HPSAT_RS05070 or HPSAT_RS03325 | -
SADT: Sulfate Adenylyltransferase | ATP + proton + sulfate → 5-adenylyl sulfate(2-) + Diphosphate | cytoplasm | 2.7.7.4 | 794851.3.1348_11.peg | -
TMDS: Thymidylate Synthase | dUMP + 5,10-Methylenetetrahydrofolate → 7,8-Dihydrofolate + dTMP | cytoplasm | 2.1.1.45 | - | -
DTMPK: DTMP Kinase | ATP + dTMP → ADP + dTDP | cytoplasm | 2.7.4.12, 2.7.4.13, 2.7.4.9 | HPSAT_RS06915 or WP_000289770.1 | -
ADK10: adenylate kinase (dTTP) | AMP + dTTP ⇌ ADP + dTDP | cytoplasm | - | 794851.3.740_17.peg | -
NDPK4: Nucleoside-Diphosphate Kinase (ATP:dTDP) | ATP + dTDP ⇌ ADP + dTTP | cytoplasm | 2.7.4.6 | HPSAT_RS00950 or WP_000813726.1 | -
UMPK: UMP Kinase | ATP + UMP ⇌ ADP + UDP | cytoplasm | 2.7.4.14, 2.7.4.22, 2.7.4.4 | HPSAT_RS03615 or WP_000811193.1 or WP_000551229.1 or HPSAT_RS01550 | -
ADSS: Adenylosuccinate Synthase | L-aspartate + GTP + IMP → N6-(1,2-Dicarboxyethyl)-AMP + GDP + 2 proton + hydrogenphosphate | cytoplasm | 6.3.4.4 | 794851.3.251.peg | -
GK1: Guanylate Kinase (GMP:ATP) | ATP + GMP ⇌ ADP + GDP | cytoplasm | 2.7.4.8 | HPSAT_RS01550 or WP_000551229.1 or WP_000551229.1 or HPSAT_RS01550 | -
GMPR: GMP Reductase | GMP + 2 proton + Nicotinamide adenine dinucleotide phosphate - reduced → IMP + Nicotinamide adenine dinucleotide phosphate + Ammonium | cytoplasm | 1.7.1.7 | 794851.3.493.peg | -
IMPD: IMP Dehydrogenase | Water + IMP + Nicotinamide adenine dinucleotide → proton + Nicotinamide adenine dinucleotide - reduced + Xanthosine 5-phosphate | cytoplasm | 1.1.1.205 | 794851.3.994_19.peg | -
GMPS2: GMP Synthase | ATP + L-glutamine + Water + Xanthosine 5-phosphate → AMP + L-glutamate + GMP + 2 proton + Diphosphate | cytoplasm | 6.3.5.2 | 794851.3.524_17.peg | -